Metabolic pathways - Sporosarcina sp. Te-1 (part 2 of 6)
KEGG pathway spoo01100
Organism: Sporosarcina sp. Te-1 (Prokaryotes > Bacteria > Bacilli > Sporosarcina)
Genes are placed on KEGG's reference pathway by orthology. The organism may not use every step.

[Riboflavin biosynthesis, plants and bacteria, GTP => riboflavin/FMN/FAD (module M00125, complete in this genome)]
8. Riboflavin <=> FMN. ATP + Riboflavin <=> ADP + FMN (R00549, EC 2.7.1.26). Catalysed by riboflavin kinase / FMN adenylyltransferase: J3U78_05545.
9. FMN <=> FAD. ATP + FMN <=> Diphosphate + FAD (R00161, EC 2.7.7.2). Catalysed by riboflavin kinase / FMN adenylyltransferase: J3U78_05545.

[Gluconeogenesis, oxaloacetate => fructose-6P (module M00003, complete in this genome)]
1. Oxaloacetate <=> Phosphoenolpyruvate. ATP + Oxaloacetate <=> ADP + Phosphoenolpyruvate + CO2 (R00341, EC 4.1.1.49). Catalysed by phosphoenolpyruvate carboxykinase (ATP): pckA (J3U78_07620).
2. Phosphoenolpyruvate <=> 2-Phospho-D-glycerate. 2-Phospho-D-glycerate <=> Phosphoenolpyruvate + H2O (R00658, EC 4.2.1.11). Catalysed by enolase 1/2/3: eno (J3U78_08590).
3. 2-Phospho-D-glycerate <=> 3-Phospho-D-glycerate (R01518, EC 5.4.2.11, 5.4.2.12). Catalysed by 2,3-bisphosphoglycerate-dependent phosphoglycerate mutase: J3U78_10985, J3U78_12920, J3U78_13840; 2,3-bisphosphoglycerate-independent phosphoglycerate mutase: J3U78_08595.
4. 3-Phospho-D-glycerate <=> 3-Phospho-D-glyceroyl phosphate. ATP + 3-Phospho-D-glycerate <=> ADP + 3-Phospho-D-glyceroyl phosphate (R01512, EC 2.7.2.3). Catalysed by phosphoglycerate kinase: J3U78_08605.
5. 3-Phospho-D-glyceroyl phosphate <=> D-Glyceraldehyde 3-phosphate. D-Glyceraldehyde 3-phosphate + Orthophosphate + NAD+ <=> 3-Phospho-D-glyceroyl phosphate + NADH + H+ (R01061, EC 1.2.1.12, 1.2.1.59). Catalysed by glyceraldehyde 3-phosphate dehydrogenase (phosphorylating): gap (J3U78_08610); glyceraldehyde-3-phosphate dehydrogenase (NAD(P)+) (phosphorylating): J3U78_00855. Alternatively: D-Glyceraldehyde 3-phosphate + Orthophosphate + NADP+ <=> 3-Phospho-D-glyceroyl phosphate + NADPH + H+ (R01063, EC 1.2.1.59). Catalysed by glyceraldehyde-3-phosphate dehydrogenase (NAD(P)+) (phosphorylating): J3U78_00855.
6. D-Glyceraldehyde 3-phosphate <=> Glycerone phosphate (R01015, EC 5.3.1.1). Catalysed by triosephosphate isomerase (TIM): J3U78_08600.
7. Glycerone phosphate + D-Glyceraldehyde 3-phosphate <=> D-Fructose 1,6-bisphosphate. D-Fructose 1,6-bisphosphate <=> Glycerone phosphate + D-Glyceraldehyde 3-phosphate (R01068, EC 4.1.2.13). Catalysed by fructose-bisphosphate aldolase, class II: J3U78_18605.
8. D-Fructose 1,6-bisphosphate <=> D-Fructose 6-phosphate. D-Fructose 1,6-bisphosphate + H2O <=> D-Fructose 6-phosphate + Orthophosphate (R00762, EC 3.1.3.11). Catalysed by fructose-1,6-bisphosphatase II: glpX (J3U78_18620).

[C5 isoprenoid biosynthesis, non-mevalonate pathway (module M00096, complete in this genome)]
1. D-Glyceraldehyde 3-phosphate + Pyruvate <=> 1-Deoxy-D-xylulose 5-phosphate. Pyruvate + D-Glyceraldehyde 3-phosphate <=> 1-Deoxy-D-xylulose 5-phosphate + CO2 (R05636, EC 2.2.1.7). Catalysed by 1-deoxy-D-xylulose-5-phosphate synthase: J3U78_02420.
2. 1-Deoxy-D-xylulose 5-phosphate <=> 2-C-Methyl-D-erythritol 4-phosphate. 2-C-Methyl-D-erythritol 4-phosphate + NADP+ <=> 1-Deoxy-D-xylulose 5-phosphate + NADPH + H+ (R05688, EC 1.1.1.267). Catalysed by 1-deoxy-D-xylulose-5-phosphate reductoisomerase: J3U78_05605.
3. 2-C-Methyl-D-erythritol 4-phosphate <=> 4-(Cytidine 5'-diphospho)-2-C-methyl-D-erythritol. 2-C-Methyl-D-erythritol 4-phosphate + CTP <=> 4-(Cytidine 5'-diphospho)-2-C-methyl-D-erythritol + Diphosphate (R05633, EC 2.7.7.60). Catalysed by 2-C-methyl-D-erythritol 4-phosphate cytidylyltransferase: ispD (J3U78_13630).
4. 4-(Cytidine 5'-diphospho)-2-C-methyl-D-erythritol <=> 2-Phospho-4-(cytidine 5'-diphospho)-2-C-methyl-D-erythritol. 4-(Cytidine 5'-diphospho)-2-C-methyl-D-erythritol + ATP <=> 2-Phospho-4-(cytidine 5'-diphospho)-2-C-methyl-D-erythritol + ADP (R05634, EC 2.7.1.148). Catalysed by 4-diphosphocytidyl-2-C-methyl-D-erythritol kinase: J3U78_15640.
5. 2-Phospho-4-(cytidine 5'-diphospho)-2-C-methyl-D-erythritol <=> 2-C-Methyl-D-erythritol 2,4-cyclodiphosphate. 2-Phospho-4-(cytidine 5'-diphospho)-2-C-methyl-D-erythritol <=> 2-C-Methyl-D-erythritol 2,4-cyclodiphosphate + CMP (R05637, EC 4.6.1.12). Catalysed by 2-C-methyl-D-erythritol 2,4-cyclodiphosphate synthase: J3U78_13625.
6. 2-C-Methyl-D-erythritol 2,4-cyclodiphosphate <=> 1-Hydroxy-2-methyl-2-butenyl 4-diphosphate. 2-C-Methyl-D-erythritol 2,4-cyclodiphosphate + 2 Reduced ferredoxin <=> 1-Hydroxy-2-methyl-2-butenyl 4-diphosphate + H2O + 2 Oxidized ferredoxin (R08689, EC 1.17.7.1). Catalysed by (E)-4-hydroxy-3-methylbut-2-enyl-diphosphate synthase: ispG (J3U78_02170). Alternatively: 1-Hydroxy-2-methyl-2-butenyl 4-diphosphate + H2O + Oxidized flavodoxin <=> 2-C-Methyl-D-erythritol 2,4-cyclodiphosphate + Reduced flavodoxin (R10859, EC 1.17.7.3). Catalysed by (E)-4-hydroxy-3-methylbut-2-enyl-diphosphate synthase: ispG.
7. 1-Hydroxy-2-methyl-2-butenyl 4-diphosphate <=> Isopentenyl diphosphate. 1-Hydroxy-2-methyl-2-butenyl 4-diphosphate + 2 Reduced ferredoxin + 2 H+ <=> Isopentenyl diphosphate + 2 Oxidized ferredoxin + H2O (R05884, EC 1.17.7.4). Catalysed by 4-hydroxy-3-methylbut-2-en-1-yl diphosphate reductase: J3U78_02125.
8. Isopentenyl diphosphate <=> Dimethylallyl diphosphate (R01123, EC 5.3.3.2). Catalysed by isopentenyl-diphosphate Delta-isomerase: fni (J3U78_04170).

[Heme biosynthesis, bacteria, glutamyl-tRNA => coproporphyrin III => heme (module M00926, complete in this genome)]
1. L-Glutamyl-tRNA(Glu) <=> (S)-4-Amino-5-oxopentanoate. L-Glutamyl-tRNA(Glu) + NADPH + H+ <=> (S)-4-Amino-5-oxopentanoate + tRNA(Glu) + NADP+ (R04109, EC 1.2.1.70). Catalysed by glutamyl-tRNA reductase: J3U78_01455.
2. (S)-4-Amino-5-oxopentanoate <=> 5-Aminolevulinate. 5-Aminolevulinate <=> (S)-4-Amino-5-oxopentanoate (R02272, EC 5.4.3.8). Catalysed by glutamate-1-semialdehyde 2,1-aminomutase: hemL (J3U78_01480), J3U78_09110.
3. 5-Aminolevulinate <=> Porphobilinogen. 2 5-Aminolevulinate <=> Porphobilinogen + 2 H2O (R00036, EC 4.2.1.24). Catalysed by porphobilinogen synthase: hemB (J3U78_01475).
4. Porphobilinogen <=> Hydroxymethylbilane. 4 Porphobilinogen + H2O <=> Hydroxymethylbilane + 4 Ammonia (R00084, EC 2.5.1.61). Catalysed by hydroxymethylbilane synthase: hemC (J3U78_01465).
5. Hydroxymethylbilane <=> Uroporphyrinogen III. Hydroxymethylbilane <=> Uroporphyrinogen III + H2O (R03165, EC 4.2.1.75). Catalysed by uroporphyrinogen-III synthase: J3U78_01470.
6. Uroporphyrinogen III <=> Coproporphyrinogen III. Uroporphyrinogen III <=> Coproporphyrinogen III + 4 CO2 (R03197, EC 4.1.1.37). Catalysed by uroporphyrinogen decarboxylase: hemE (J3U78_20845).
7. Coproporphyrinogen III <=> Coproporphyrin III. Coproporphyrinogen III + 3 Oxygen <=> Coproporphyrin III + 3 Hydrogen peroxide (R04178, EC 1.3.3.15). Catalysed by protoporphyrinogen/coproporphyrinogen III oxidase: hemY (J3U78_20855).
8. Coproporphyrin III <=> Fe-coproporphyrin III. Fe-coproporphyrin III + 2 H+ <=> Coproporphyrin III + Fe2+ (R11329, EC 4.99.1.9). Catalysed by protoporphyrin/coproporphyrin ferrochelatase: hemH (J3U78_20850).
9. Fe-coproporphyrin III <=> Heme. Fe-coproporphyrin III + 2 Hydrogen peroxide <=> Heme + 2 CO2 + 4 H2O (R11522, EC 1.3.98.5). Catalysed by hydrogen peroxide-dependent heme synthase: J3U78_18415.

[Deoxyribonucleotide biosynthesis, ADP/GDP/CDP/UDP => dATP/dGTP/dCTP/dUTP (module M00053, complete in this genome)]
1. ADP <=> dADP. dADP + Thioredoxin disulfide + H2O <=> Thioredoxin + ADP (R02017, EC 1.17.4.1). Catalysed by ribonucleoside-diphosphate reductase alpha chain: J3U78_02315, J3U78_17375; ribonucleoside-diphosphate reductase beta chain: J3U78_17385.
2. dADP <=> dATP. ATP + dADP <=> ADP + dATP (R01137, EC 2.7.4.6). Catalysed by nucleoside-diphosphate kinase: ndk (J3U78_04980).
3. New starting compound: GDP <=> dGDP. dGDP + Thioredoxin disulfide + H2O <=> GDP + Thioredoxin (R02019, EC 1.17.4.1). Catalysed by ribonucleoside-diphosphate reductase alpha chain: J3U78_02315, J3U78_17375; ribonucleoside-diphosphate reductase beta chain: J3U78_17385.
4. dGDP <=> dGTP. ATP + dGDP <=> ADP + dGTP (R01857, EC 2.7.4.6). Catalysed by nucleoside-diphosphate kinase: ndk.
5. New starting compound: CDP <=> dCDP. dCDP + Thioredoxin disulfide + H2O <=> Thioredoxin + CDP (R02024, EC 1.17.4.1). Catalysed by ribonucleoside-diphosphate reductase alpha chain: J3U78_02315, J3U78_17375; ribonucleoside-diphosphate reductase beta chain: J3U78_17385.
6. dCDP <=> dCTP. ATP + dCDP <=> ADP + dCTP (R02326, EC 2.7.4.6). Catalysed by nucleoside-diphosphate kinase: ndk.
7. New starting compound: UDP <=> dUDP. dUDP + Thioredoxin disulfide + H2O <=> Thioredoxin + UDP (R02018, EC 1.17.4.1). Catalysed by ribonucleoside-diphosphate reductase alpha chain: J3U78_02315, J3U78_17375; ribonucleoside-diphosphate reductase beta chain: J3U78_17385.
8. dUDP <=> dUTP. ATP + dUDP <=> ADP + dUTP (R02331, EC 2.7.4.6). Catalysed by nucleoside-diphosphate kinase: ndk.

[Lysine biosynthesis, DAP dehydrogenase pathway, aspartate => lysine (module M00526, complete in this genome)]
1. L-Aspartate <=> 4-Phospho-L-aspartate. Reaction R00480 (J3U78_06345, J3U78_15445), as in step 1 of module M00017.
2. 4-Phospho-L-aspartate <=> L-Aspartate 4-semialdehyde. Reaction R02291 (J3U78_05510), as in step 2 of module M00017.
3. L-Aspartate 4-semialdehyde <=> (2S,4S)-4-Hydroxy-2,3,4,5-tetrahydrodipicolinate. L-Aspartate 4-semialdehyde + Pyruvate <=> (2S,4S)-4-Hydroxy-2,3,4,5-tetrahydrodipicolinate + H2O (R10147, EC 4.3.3.7). Catalysed by 4-hydroxy-tetrahydrodipicolinate synthase: dapA (J3U78_05505), dapA (J3U78_10650).
4. (2S,4S)-4-Hydroxy-2,3,4,5-tetrahydrodipicolinate <=> 2,3,4,5-Tetrahydrodipicolinate. 2,3,4,5-Tetrahydrodipicolinate + NAD+ + H2O <=> (2S,4S)-4-Hydroxy-2,3,4,5-tetrahydrodipicolinate + NADH + H+ (R04198, EC 1.17.1.8). Catalysed by 4-hydroxy-tetrahydrodipicolinate reductase: J3U78_04890. Alternatively: 2,3,4,5-Tetrahydrodipicolinate + NADP+ + H2O <=> (2S,4S)-4-Hydroxy-2,3,4,5-tetrahydrodipicolinate + NADPH + H+ (R04199, EC 1.17.1.8). Catalysed by 4-hydroxy-tetrahydrodipicolinate reductase: J3U78_04890.
5. 2,3,4,5-Tetrahydrodipicolinate <=> L-2-Amino-6-oxoheptanedioate. L-2-Amino-6-oxoheptanedioate <=> 2,3,4,5-Tetrahydrodipicolinate + H2O (R04336). Non-enzymatic.
6. L-2-Amino-6-oxoheptanedioate <=> meso-2,6-Diaminoheptanedioate. meso-2,6-Diaminoheptanedioate + NADP+ + H2O <=> L-2-Amino-6-oxoheptanedioate + Ammonia + NADPH + H+ (R02755, EC 1.4.1.16). Catalysed by diaminopimelate dehydrogenase: J3U78_01050.
7. meso-2,6-Diaminoheptanedioate <=> L-Lysine. meso-2,6-Diaminoheptanedioate <=> L-Lysine + CO2 (R00451, EC 4.1.1.20). Catalysed by diaminopimelate decarboxylase: lysA (J3U78_05185).

[Shikimate pathway, phosphoenolpyruvate + erythrose-4P => chorismate (module M00022, complete in this genome)]
1. Phosphoenolpyruvate + D-Erythrose 4-phosphate <=> 2-Dehydro-3-deoxy-D-arabino-heptonate 7-phosphate. Phosphoenolpyruvate + D-Erythrose 4-phosphate + H2O <=> 2-Dehydro-3-deoxy-D-arabino-heptonate 7-phosphate + Orthophosphate (R01826, EC 2.5.1.54). Catalysed by 3-deoxy-7-phosphoheptulonate synthase / chorismate mutase: J3U78_00515.
2. 2-Dehydro-3-deoxy-D-arabino-heptonate 7-phosphate <=> 3-Dehydroquinate. 2-Dehydro-3-deoxy-D-arabino-heptonate 7-phosphate <=> 3-Dehydroquinate + Orthophosphate (R03083, EC 4.2.3.4). Catalysed by 3-dehydroquinate synthase: J3U78_04965.
3. 3-Dehydroquinate <=> 3-Dehydroshikimate. 3-Dehydroquinate <=> 3-Dehydroshikimate + H2O (R03084, EC 4.2.1.10). Catalysed by 3-dehydroquinate dehydratase II: aroQ (J3U78_02340).
4. 3-Dehydroshikimate <=> Shikimate. Shikimate + NADP+ <=> 3-Dehydroshikimate + NADPH + H+ (R02413, EC 1.1.1.25). Catalysed by shikimate dehydrogenase: aroE (J3U78_01880).
5. Shikimate <=> Shikimate 3-phosphate. ATP + Shikimate <=> ADP + Shikimate 3-phosphate (R02412, EC 2.7.1.71). Catalysed by shikimate kinase: J3U78_02285.
6. Shikimate 3-phosphate <=> 5-O-(1-Carboxyvinyl)-3-phosphoshikimate. Phosphoenolpyruvate + Shikimate 3-phosphate <=> Orthophosphate + 5-O-(1-Carboxyvinyl)-3-phosphoshikimate (R03460, EC 2.5.1.19). Catalysed by 3-phosphoshikimate 1-carboxyvinyltransferase: aroA (J3U78_04945).
7. 5-O-(1-Carboxyvinyl)-3-phosphoshikimate <=> Chorismate. 5-O-(1-Carboxyvinyl)-3-phosphoshikimate <=> Chorismate + Orthophosphate (R01714, EC 4.2.3.5). Catalysed by chorismate synthase: aroC (J3U78_04970).

[UDP-MurNAc biosynthesis, Fru-6P => UDP-MurNAc (module M00995, complete in this genome)]
1. D-Fructose 6-phosphate <=> D-Glucosamine 6-phosphate. L-Glutamine + D-Fructose 6-phosphate <=> L-Glutamate + D-Glucosamine 6-phosphate (R00768, EC 2.6.1.16). Catalysed by glutamine---fructose-6-phosphate transaminase (isomerizing): glmS (J3U78_02835), J3U78_19900.
2. D-Glucosamine 6-phosphate <=> alpha-D-Glucosamine 1-phosphate. alpha-D-Glucosamine 1-phosphate <=> D-Glucosamine 6-phosphate (R02060, EC 5.4.2.10). Catalysed by phosphoglucosamine mutase: J3U78_13125.
3. alpha-D-Glucosamine 1-phosphate <=> N-Acetyl-alpha-D-glucosamine 1-phosphate. Acetyl-CoA + alpha-D-Glucosamine 1-phosphate <=> CoA + N-Acetyl-alpha-D-glucosamine 1-phosphate (R05332, EC 2.3.1.157). Catalysed by bifunctional UDP-N-acetylglucosamine pyrophosphorylase / glucosamine-1-phosphate N-acetyltransferase: glmU (J3U78_15675).
4. N-Acetyl-alpha-D-glucosamine 1-phosphate <=> UDP-N-acetyl-alpha-D-glucosamine. UTP + N-Acetyl-alpha-D-glucosamine 1-phosphate <=> Diphosphate + UDP-N-acetyl-alpha-D-glucosamine (R00416, EC 2.7.7.23). Catalysed by bifunctional UDP-N-acetylglucosamine pyrophosphorylase / glucosamine-1-phosphate N-acetyltransferase: glmU.
5. UDP-N-acetyl-alpha-D-glucosamine <=> UDP-N-acetyl-3-(1-carboxyvinyl)-D-glucosamine. Phosphoenolpyruvate + UDP-N-acetyl-alpha-D-glucosamine <=> UDP-N-acetyl-3-(1-carboxyvinyl)-D-glucosamine + Orthophosphate (R00660, EC 2.5.1.7). Catalysed by UDP-N-acetylglucosamine 1-carboxyvinyltransferase: J3U78_18615, murA (J3U78_18775).
6. UDP-N-acetyl-3-(1-carboxyvinyl)-D-glucosamine <=> UDP-N-acetylmuramate. UDP-N-acetylmuramate + NAD+ <=> UDP-N-acetyl-3-(1-carboxyvinyl)-D-glucosamine + NADH + H+ (R03191, EC 1.3.1.98). Catalysed by UDP-N-acetylmuramate dehydrogenase: murB (J3U78_12260). Alternatively: UDP-N-acetylmuramate + NADP+ <=> UDP-N-acetyl-3-(1-carboxyvinyl)-D-glucosamine + NADPH + H+ (R03192, EC 1.3.1.98). Catalysed by UDP-N-acetylmuramate dehydrogenase: murB.

[Cysteine biosynthesis, methionine => cysteine (module M00609, complete in this genome)]
1. L-Methionine <=> S-Adenosyl-L-methionine. Orthophosphate + Diphosphate + S-Adenosyl-L-methionine <=> ATP + L-Methionine + H2O (R00177, EC 2.5.1.6). Catalysed by S-adenosylmethionine synthetase: J3U78_07615.
2. S-Adenosyl-L-methionine <=> S-Adenosyl-L-homocysteine (R10404, EC 2.1.1.-). Catalysed by putative AdoMet-dependent methyltransferase: J3U78_04645, J3U78_10530.
3. S-Adenosyl-L-homocysteine <=> S-Ribosyl-L-homocysteine. S-Adenosyl-L-homocysteine + H2O <=> S-Ribosyl-L-homocysteine + Adenine (R00194, EC 3.2.2.9). Catalysed by adenosylhomocysteine nucleosidase: mtnN (J3U78_01860), J3U78_10790.
4. S-Ribosyl-L-homocysteine <=> L-Homocysteine. S-Ribosyl-L-homocysteine <=> (S)-4,5-Dihydroxypentane-2,3-dione + L-Homocysteine (R01291, EC 4.4.1.21). Catalysed by S-ribosylhomocysteine lyase: J3U78_10525, J3U78_15475.
5. L-Homocysteine <=> L-Cystathionine. O-Acetyl-L-serine + L-Homocysteine <=> L-Cystathionine + Acetate (R10305, EC 2.5.1.134). Catalysed by cystathionine beta-synthase (O-acetyl-L-serine): J3U78_10520.
6. L-Cystathionine <=> L-Cysteine. L-Cystathionine + H2O <=> L-Cysteine + Ammonia + 2-Oxobutanoate (R01001, EC 4.4.1.1). Catalysed by cystathionine gamma-lyase / homocysteine desulfhydrase: J3U78_10515.

[Ornithine biosynthesis, glutamate => ornithine (module M00028, complete in this genome)]
1. L-Glutamate <=> N-Acetyl-L-glutamate. Acetyl-CoA + L-Glutamate <=> CoA + N-Acetyl-L-glutamate (R00259, EC 2.3.1.1). Catalysed by glutamate N-acetyltransferase / amino-acid N-acetyltransferase: argJ (J3U78_07305).
2. N-Acetyl-L-glutamate <=> N-Acetyl-L-glutamate 5-phosphate. ATP + N-Acetyl-L-glutamate <=> ADP + N-Acetyl-L-glutamate 5-phosphate (R02649, EC 2.7.2.8). Catalysed by acetylglutamate kinase: argB (J3U78_07300).
3. N-Acetyl-L-glutamate 5-phosphate <=> N-Acetyl-L-glutamate 5-semialdehyde. N-Acetyl-L-glutamate 5-semialdehyde + Orthophosphate + NADP+ <=> N-Acetyl-L-glutamate 5-phosphate + NADPH + H+ (R03443, EC 1.2.1.38). Catalysed by N-acetyl-gamma-glutamyl-phosphate reductase: J3U78_07310.
4. N-Acetyl-L-glutamate 5-semialdehyde <=> N-Acetylornithine. N-Acetylornithine + 2-Oxoglutarate <=> N-Acetyl-L-glutamate 5-semialdehyde + L-Glutamate (R02283, EC 2.6.1.11). Catalysed by acetylornithine/N-succinyldiaminopimelate aminotransferase: J3U78_07295.
5. N-Acetylornithine <=> L-Ornithine. N-Acetylornithine + L-Glutamate <=> L-Ornithine + N-Acetyl-L-glutamate (R02282, EC 2.3.1.35). Catalysed by glutamate N-acetyltransferase / amino-acid N-acetyltransferase: argJ.

[Guanine ribonucleotide biosynthesis, IMP => GDP,GTP (module M00050, complete in this genome)]
1. IMP <=> Xanthosine 5'-phosphate. IMP + NAD+ + H2O <=> Xanthosine 5'-phosphate + NADH + H+ (R01130, EC 1.1.1.205). Catalysed by IMP dehydrogenase: guaB (J3U78_15390).
2. Xanthosine 5'-phosphate <=> GMP. ATP + Xanthosine 5'-phosphate + Ammonia <=> AMP + Diphosphate + GMP (R01230, EC 6.3.5.2). Catalysed by GMP synthase (glutamine-hydrolysing): guaA (J3U78_10100). Alternatively: ATP + Xanthosine 5'-phosphate + L-Glutamine + H2O <=> AMP + Diphosphate + GMP + L-Glutamate (R01231, EC 6.3.5.2). Catalysed by GMP synthase (glutamine-hydrolysing): guaA.
3. GMP <=> GDP. ATP + GMP <=> ADP + GDP (R00332, EC 2.7.4.8). Catalysed by guanylate kinase: gmk (J3U78_06050).
4. GDP <=> GTP. ATP + GDP <=> ADP + GTP (R00330, EC 2.7.4.6). Catalysed by nucleoside-diphosphate kinase: ndk.

[Pyrimidine ribonucleotide biosynthesis, UMP => UDP/UTP,CDP/CTP (module M00052, complete in this genome)]
1. UMP <=> UDP. ATP + UMP <=> ADP + UDP (R00158, EC 2.7.4.22). Catalysed by uridylate kinase: J3U78_05625.
2. UDP <=> UTP. ATP + UDP <=> ADP + UTP (R00156, EC 2.7.4.6). Catalysed by nucleoside-diphosphate kinase: ndk.
3. UTP <=> CTP. ATP + UTP + Ammonia <=> ADP + Orthophosphate + CTP (R00571, EC 6.3.4.2). Catalysed by CTP synthase: J3U78_18590. Alternatively: ATP + UTP + L-Glutamine + H2O <=> ADP + Orthophosphate + CTP + L-Glutamate (R00573, EC 6.3.4.2). Catalysed by CTP synthase: J3U78_18590.
4. CTP <=> CDP. ATP + CDP <=> ADP + CTP (R00570, EC 2.7.4.6). Catalysed by nucleoside-diphosphate kinase: ndk.

[Pantothenate biosynthesis, valine/L-aspartate => pantothenate (module M00119, complete in this genome)]
1. L-Valine <=> 3-Methyl-2-oxobutanoic acid. Reaction R01214 (J3U78_04555, J3U78_05275), as in step 5 of module M00019.
2. 3-Methyl-2-oxobutanoic acid <=> 2-Dehydropantoate. 5,10-Methylenetetrahydrofolate + 3-Methyl-2-oxobutanoic acid + H2O <=> Tetrahydrofolate + 2-Dehydropantoate (R01226, EC 2.1.2.11). Catalysed by 3-methyl-2-oxobutanoate hydroxymethyltransferase: panB (J3U78_04870).
3. 2-Dehydropantoate <=> (R)-Pantoate. (R)-Pantoate + NADP+ <=> 2-Dehydropantoate + NADPH + H+ (R02472, EC 1.1.1.169). Catalysed by 2-dehydropantoate 2-reductase: J3U78_06255, J3U78_06905.
4. New starting compound: L-Aspartate <=> beta-Alanine. L-Aspartate <=> beta-Alanine + CO2 (R00489, EC 4.1.1.11). Catalysed by aspartate 1-decarboxylase: panD (J3U78_04860).
5. (R)-Pantoate + beta-Alanine <=> Pantothenate. ATP + (R)-Pantoate + beta-Alanine <=> AMP + Diphosphate + Pantothenate (R02473, EC 6.3.2.1). Catalysed by pantoate--beta-alanine ligase: J3U78_04865.

[Pentose phosphate pathway, non-oxidative phase, fructose-6P => ribose-5P (module M00007, complete in this genome)]
1. D-Fructose 6-phosphate + D-Glyceraldehyde 3-phosphate <=> D-Erythrose 4-phosphate + D-Xylulose 5-phosphate (R01067, EC 2.2.1.1). Catalysed by transketolase: tkt (J3U78_05330).
2. D-Erythrose 4-phosphate + D-Fructose 6-phosphate <=> Sedoheptulose 7-phosphate + D-Glyceraldehyde 3-phosphate. Sedoheptulose 7-phosphate + D-Glyceraldehyde 3-phosphate <=> D-Erythrose 4-phosphate + D-Fructose 6-phosphate (R08575, EC 2.2.1.2). Catalysed by transaldolase: fsa (J3U78_18610).
3. Sedoheptulose 7-phosphate + D-Glyceraldehyde 3-phosphate <=> D-Ribose 5-phosphate + D-Xylulose 5-phosphate (R01641, EC 2.2.1.1). Catalysed by transketolase: tkt.
4. D-Xylulose 5-phosphate <=> D-Ribulose 5-phosphate. D-Ribulose 5-phosphate <=> D-Xylulose 5-phosphate (R01529, EC 5.1.3.1). Catalysed by ribulose-phosphate 3-epimerase: J3U78_06000.
5. D-Ribulose 5-phosphate <=> D-Ribose 5-phosphate. D-Ribose 5-phosphate <=> D-Ribulose 5-phosphate (R01056, EC 5.3.1.6). Catalysed by ribose 5-phosphate isomerase B: rpiB (J3U78_18690).

[Coenzyme A biosynthesis, pantothenate => CoA (module M00120, complete in this genome)]
1. Pantothenate <=> D-4'-Phosphopantothenate. ATP + Pantothenate <=> ADP + D-4'-Phosphopantothenate (R03018, EC 2.7.1.33). Catalysed by type III pantothenate kinase: J3U78_15875.
2. D-4'-Phosphopantothenate <=> (R)-4'-Phosphopantothenoyl-L-cysteine. CTP + D-4'-Phosphopantothenate + L-Cysteine <=> CMP + Diphosphate + (R)-4'-Phosphopantothenoyl-L-cysteine (R04231, EC 6.3.2.5). Catalysed by phosphopantothenoylcysteine decarboxylase / phosphopantothenate---cysteine ligase: coaBC (J3U78_06040).
3. (R)-4'-Phosphopantothenoyl-L-cysteine <=> Pantetheine 4'-phosphate. (R)-4'-Phosphopantothenoyl-L-cysteine <=> Pantetheine 4'-phosphate + CO2 (R03269, EC 4.1.1.36). Catalysed by phosphopantothenoylcysteine decarboxylase / phosphopantothenate---cysteine ligase: coaBC.
4. Pantetheine 4'-phosphate <=> Dephospho-CoA. ATP + Pantetheine 4'-phosphate <=> Diphosphate + Dephospho-CoA (R03035, EC 2.7.7.3). Catalysed by pantetheine-phosphate adenylyltransferase: coaD (J3U78_06305).
5. Dephospho-CoA <=> CoA. ATP + Dephospho-CoA <=> ADP + CoA (R00130, EC 2.7.1.24). Catalysed by dephospho-CoA kinase: J3U78_00850.

[Molybdenum cofactor biosynthesis, GTP => molybdenum cofactor (module M00880, complete in this genome)]
1. GTP <=> (8S)-3',8-Cyclo-7,8-dihydroguanosine 5'-triphosphate. GTP + S-Adenosyl-L-methionine + Reduced acceptor <=> (8S)-3',8-Cyclo-7,8-dihydroguanosine 5'-triphosphate + 5'-Deoxyadenosine + L-Methionine + Acceptor (R09394, EC 4.1.99.22). Catalysed by GTP 3',8-cyclase: moaA (J3U78_17590).
2. (8S)-3',8-Cyclo-7,8-dihydroguanosine 5'-triphosphate <=> Precursor Z. (8S)-3',8-Cyclo-7,8-dihydroguanosine 5'-triphosphate + H2O <=> Precursor Z + Diphosphate (R11372, EC 4.6.1.17). Catalysed by cyclic pyranopterin monophosphate synthase: moaC (J3U78_17560).
3. Precursor Z <=> Molybdopterin. Precursor Z + 2 Thiocarboxy-[sulfur-carrier protein] <=> Molybdopterin + 2 Sulfur-carrier protein (R09395, EC 2.8.1.12). Catalysed by molybdopterin synthase catalytic subunit: J3U78_17575.
4. Molybdopterin <=> Adenylated molybdopterin. ATP + Molybdopterin <=> Diphosphate + Adenylated molybdopterin (R09726, EC 2.7.7.75). Catalysed by molybdopterin adenylyltransferase: J3U78_17555.
5. Adenylated molybdopterin <=> Molybdoenzyme molybdenum cofactor. Adenylated molybdopterin + Molybdate <=> Molybdoenzyme molybdenum cofactor + AMP + H2O (R09735, EC 2.10.1.1). Catalysed by molybdopterin molybdotransferase: J3U78_17565.

[Polyamine biosynthesis, arginine => agmatine => putrescine => spermidine (module M00133, complete in this genome)]
1. L-Arginine <=> Agmatine. L-Arginine <=> Agmatine + CO2 (R00566, EC 4.1.1.19). Catalysed by arginine decarboxylase: J3U78_09360.
2. Agmatine <=> Putrescine. Agmatine + H2O <=> Putrescine + Urea (R01157, EC 3.5.3.11). Catalysed by agmatinase: speB (J3U78_09370).
3. New starting compound: S-Adenosyl-L-methionine <=> S-Adenosylmethioninamine. S-Adenosyl-L-methionine + H+ <=> S-Adenosylmethioninamine + CO2 (R00178, EC 4.1.1.50). Catalysed by S-adenosylmethionine decarboxylase: speD (J3U78_09355).
4. S-Adenosylmethioninamine + Putrescine <=> Spermidine. S-Adenosylmethioninamine + Putrescine <=> 5'-Methylthioadenosine + Spermidine (R01920, EC 2.5.1.16). Catalysed by spermidine synthase: speE (J3U78_09365).

[C1-unit interconversion, prokaryotes (module M00140, complete in this genome)]
1. Tetrahydrofolate <=> 5,10-Methylenetetrahydrofolate. 5,10-Methylenetetrahydrofolate + Glycine + H2O <=> Tetrahydrofolate + L-Serine (R00945, EC 2.1.2.1). Catalysed by glycine hydroxymethyltransferase: J3U78_18700.
2. 5,10-Methylenetetrahydrofolate <=> 5,10-Methenyltetrahydrofolate. 5,10-Methylenetetrahydrofolate + NADP+ <=> 5,10-Methenyltetrahydrofolate + NADPH (R01220, EC 1.5.1.5). Catalysed by methylenetetrahydrofolate dehydrogenase (NADP+) / methenyltetrahydrofolate cyclohydrolase: folD (J3U78_02400).
3. 5,10-Methenyltetrahydrofolate <=> 10-Formyltetrahydrofolate. 5,10-Methenyltetrahydrofolate + H2O <=> 10-Formyltetrahydrofolate + H+ (R01655, EC 3.5.4.9). Catalysed by methylenetetrahydrofolate dehydrogenase (NADP+) / methenyltetrahydrofolate cyclohydrolase: folD.
4. 10-Formyltetrahydrofolate <=> Tetrahydrofolate. Tetrahydrofolate + Formate + ATP <=> ADP + Orthophosphate + 10-Formyltetrahydrofolate (R00943, EC 6.3.4.3). Catalysed by formate--tetrahydrofolate ligase: J3U78_00930.

[Histidine degradation, histidine => N-formiminoglutamate => glutamate (module M00045, complete in this genome)]
1. L-Histidine <=> Urocanate. L-Histidine <=> Urocanate + Ammonia (R01168, EC 4.3.1.3). Catalysed by histidine ammonia-lyase: hutH (J3U78_08275).
2. Urocanate <=> 4-Imidazolone-5-propanoate. 4-Imidazolone-5-propanoate <=> Urocanate + H2O (R02914, EC 4.2.1.49). Catalysed by urocanate hydratase: hutU (J3U78_17640).
3. 4-Imidazolone-5-propanoate <=> N-Formimino-L-glutamate. 4-Imidazolone-5-propanoate + H2O <=> N-Formimino-L-glutamate (R02288, EC 3.5.2.7). Catalysed by imidazolonepropionase: J3U78_17645.
4. N-Formimino-L-glutamate <=> N-Formyl-L-glutamate. Reaction R02286. No gene is listed for this step.
5. N-Formyl-L-glutamate <=> L-Glutamate. Reaction R00525. No gene is listed for this step.
- Alternative to steps 4-5: N-Formimino-L-glutamate <=> L-Glutamate. N-Formimino-L-glutamate + H2O <=> L-Glutamate + Formamide (R02285, EC 3.5.3.8). Catalysed by formiminoglutamase: hutG (J3U78_11120).

[Glycine cleavage system (module M00621, complete in this genome)]
1. Glycine + Lipoylprotein <=> [Protein]-S8-aminomethyldihydrolipoyllysine + CO2 (R03425, EC 1.4.4.2). Catalysed by glycine cleavage system P protein (glycine dehydrogenase) subunit 1: gcvPA (J3U78_02295); glycine cleavage system P protein (glycine dehydrogenase) subunit 2: gcvPB (J3U78_02300).
2. [Protein]-S8-aminomethyldihydrolipoyllysine + Tetrahydrofolate <=> Dihydrolipoylprotein + 5,10-Methylenetetrahydrofolate + Ammonia (R04125, EC 2.1.2.10). Catalysed by glycine cleavage system T protein (aminomethyltransferase): gcvT (J3U78_02290).
3. Dihydrolipoylprotein <=> Lipoylprotein. Dihydrolipoylprotein + NAD+ <=> Lipoylprotein + NADH + H+ (R03815, EC 1.8.1.4). Catalysed by dihydrolipoyl dehydrogenase: lpdA.
4. From the substrate of step 2: Glycine + Tetrahydrofolate <=> Ammonia + 5,10-Methylenetetrahydrofolate. Glycine + Tetrahydrofolate + NAD+ <=> 5,10-Methylenetetrahydrofolate + Ammonia + CO2 + NADH + H+ (R01221, EC 1.4.1.27). Catalysed by glycine cleavage system P protein (glycine dehydrogenase) subunit 1: gcvPA; glycine cleavage system P protein (glycine dehydrogenase) subunit 2: gcvPB; dihydrolipoyl dehydrogenase: lpdA; glycine cleavage system T protein (aminomethyltransferase): gcvT; glycine cleavage system H protein: gcvH (J3U78_08215).

[Leucine biosynthesis, 2-oxoisovalerate => 2-oxoisocaproate (module M00432, complete in this genome)]
1. 3-Methyl-2-oxobutanoic acid + Acetyl-CoA <=> alpha-Isopropylmalate. alpha-Isopropylmalate + CoA <=> Acetyl-CoA + 3-Methyl-2-oxobutanoic acid + H2O (R01213, EC 2.3.3.13). Catalysed by 2-isopropylmalate synthase: J3U78_20575.
2. alpha-Isopropylmalate => (2R,3S)-3-Isopropylmalate. alpha-Isopropylmalate <=> 2-Isopropylmaleate + H2O (R03968, EC 4.2.1.33). Catalysed by 3-isopropylmalate/(R)-2-methylmalate dehydratase large subunit: leuC (J3U78_20585); 3-isopropylmalate/(R)-2-methylmalate dehydratase small subunit: leuD (J3U78_20590). Then: (2R,3S)-3-Isopropylmalate <=> 2-Isopropylmaleate + H2O (R04001, EC 4.2.1.33). Catalysed by 3-isopropylmalate/(R)-2-methylmalate dehydratase large subunit: leuC; 3-isopropylmalate/(R)-2-methylmalate dehydratase small subunit: leuD.
3. (2R,3S)-3-Isopropylmalate <=> 4-Methyl-2-oxopentanoate. (2R,3S)-3-Isopropylmalate + NAD+ <=> (2S)-2-Isopropyl-3-oxosuccinate + NADH + H+ (R04426, EC 1.1.1.85). Catalysed by 3-isopropylmalate dehydrogenase: leuB (J3U78_20580). Then: 4-Methyl-2-oxopentanoate + CO2 <=> (2S)-2-Isopropyl-3-oxosuccinate (R01652). Non-enzymatic.

[Fatty acid biosynthesis, initiation (module M00082, complete in this genome)]
1. Acetyl-CoA <=> Malonyl-CoA. ATP + Acetyl-CoA + HCO3- <=> ADP + Orthophosphate + Malonyl-CoA (R00742, EC 6.4.1.2). Catalysed by acetyl-CoA carboxylase, biotin carboxylase subunit: accC (J3U78_02385), J3U78_06270; acetyl-CoA carboxylase carboxyl transferase subunit alpha: J3U78_00775; acetyl-CoA carboxylase carboxyl transferase subunit beta: J3U78_00770; acetyl-CoA carboxylase biotin carboxyl carrier protein: accB (J3U78_02380), J3U78_06265.
2. Malonyl-CoA <=> Malonyl-[acyl-carrier protein]. Malonyl-CoA + Acyl-carrier protein <=> CoA + Malonyl-[acyl-carrier protein] (R01626, EC 2.3.1.39). Catalysed by [acyl-carrier-protein] S-malonyltransferase: fabD (J3U78_05940).
3. From the substrate of step 1: Acetyl-CoA <=> Acetyl-[acyl-carrier protein]. Reaction R01624. No gene is listed for this step.
4. Acetyl-[acyl-carrier protein] + Malonyl-[acyl-carrier protein] <=> Acetoacetyl-[acp]. Reaction R04355 (fabF), as in step 1 of module M00083.
- Alternative to steps 3-4: Acetyl-CoA + Malonyl-[acyl-carrier protein] <=> Acetoacetyl-[acp]. Acetyl-CoA + Malonyl-[acyl-carrier protein] <=> Acetoacetyl-[acp] + CoA + CO2 (R10707, EC 2.3.1.180). Catalysed by 3-oxoacyl-[acyl-carrier-protein] synthase III: J3U78_03275, J3U78_21275.

[Proline metabolism (module M00972, complete in this genome)]
1. L-Ornithine <=> L-Glutamate 5-semialdehyde. L-Ornithine + 2-Oxoglutarate <=> L-Glutamate 5-semialdehyde + L-Glutamate (R00667, EC 2.6.1.13). Catalysed by ornithine--oxo-acid transaminase: J3U78_07840.
2. L-Glutamate 5-semialdehyde <=> (S)-1-Pyrroline-5-carboxylate. L-Glutamate 5-semialdehyde <=> (S)-1-Pyrroline-5-carboxylate + H2O (R03314). Non-enzymatic.
3. (S)-1-Pyrroline-5-carboxylate <=> L-Proline. L-Proline + NAD+ <=> (S)-1-Pyrroline-5-carboxylate + NADH + H+ (R01248, EC 1.5.1.2). Catalysed by pyrroline-5-carboxylate reductase: proC (J3U78_02570). Alternatively: L-Proline + NADP+ <=> (S)-1-Pyrroline-5-carboxylate + NADPH + H+ (R01251, EC 1.5.1.2). Catalysed by pyrroline-5-carboxylate reductase: proC.
4. L-Proline <=> (S)-1-Pyrroline-5-carboxylate. L-Proline + Quinone <=> (S)-1-Pyrroline-5-carboxylate + Hydroquinone (R01253, EC 1.5.5.2). Catalysed by proline dehydrogenase: J3U78_03870.

[Thiamine salvage pathway, HMP/HET => TMP (module M00899, complete in this genome)]
1. 5-(2-Hydroxyethyl)-4-methylthiazole <=> 4-Methyl-5-(2-phosphooxyethyl)thiazole. ATP + 5-(2-Hydroxyethyl)-4-methylthiazole <=> ADP + 4-Methyl-5-(2-phosphooxyethyl)thiazole (R04448, EC 2.7.1.50). Catalysed by hydroxyethylthiazole kinase: thiM (J3U78_19665).
2. New starting compound: 4-Amino-5-hydroxymethyl-2-methylpyrimidine <=> 4-Amino-2-methyl-5-(phosphooxymethyl)pyrimidine. ATP + 4-Amino-5-hydroxymethyl-2-methylpyrimidine <=> ADP + 4-Amino-2-methyl-5-(phosphooxymethyl)pyrimidine (R03471, EC 2.7.1.49). Catalysed by hydroxymethylpyrimidine/phosphomethylpyrimidine kinase: thiD (J3U78_19660).
3. 4-Amino-2-methyl-5-(phosphooxymethyl)pyrimidine <=> 4-Amino-5-hydroxymethyl-2-methylpyrimidine diphosphate. ATP + 4-Amino-2-methyl-5-(phosphooxymethyl)pyrimidine <=> ADP + 4-Amino-5-hydroxymethyl-2-methylpyrimidine diphosphate (R04509, EC 2.7.4.7). Catalysed by hydroxymethylpyrimidine/phosphomethylpyrimidine kinase: thiD.
4. 4-Amino-5-hydroxymethyl-2-methylpyrimidine diphosphate + 4-Methyl-5-(2-phosphooxyethyl)thiazole <=> Thiamin monophosphate. 4-Amino-5-hydroxymethyl-2-methylpyrimidine diphosphate + 4-Methyl-5-(2-phosphooxyethyl)thiazole <=> Diphosphate + Thiamin monophosphate (R03223, EC 2.5.1.3). Catalysed by thiamine-phosphate pyrophosphorylase: J3U78_19655.

[C10-C20 isoprenoid biosynthesis, bacteria (module M00364, complete in this genome)]
1. Dimethylallyl diphosphate + Isopentenyl diphosphate <=> Geranyl diphosphate. Dimethylallyl diphosphate + Isopentenyl diphosphate <=> Diphosphate + Geranyl diphosphate (R01658, EC 2.5.1.1). Catalysed by geranylgeranyl diphosphate synthase, type II: J3U78_02415.
2. Geranyl diphosphate + Isopentenyl diphosphate <=> trans,trans-Farnesyl diphosphate. Geranyl diphosphate + Isopentenyl diphosphate <=> Diphosphate + trans,trans-Farnesyl diphosphate (R02003, EC 2.5.1.10). Catalysed by geranylgeranyl diphosphate synthase, type II: J3U78_02415.
